One subsystem of Path2Models BMID000000142626, a genome-scale metabolic model of Yersinia enterocolitica subsp. palearctica serotype O:3 (strain DSM 13030 / CIP 106945 / Y11): 20 reactions and 16 genes.
The model assigns no subsystems; reactions are grouped by the KEGG pathway of their KEGG reaction, so a group may be only a fragment of its pathway. Arrows are two-way because the pipeline did not curate directions.

- sedoheptulose 7-phosphate(2-) ⇌ D-glycero-beta-D-manno-heptose 7-phosphate in the intracellular. D-glycero-beta-D-manno-heptose-7-phosphate aldose-ketose-isomerase (EC 5.3.1.28), encoded by lpcA.
- H(+) + D-glycero-beta-D-manno-heptose 1,7-bisphosphate + ADP ⇌ D-glycero-beta-D-manno-heptose 7-phosphate + ATP in the intracellular. ATP:D-glycero-beta-D-manno-heptose 7-phosphate 1-phosphotransferase (EC 2.7.1.167), encoded by hldE.
- D-glycero-beta-D-manno-heptose 1,7-bisphosphate + H2O ⇌ D-glycero-beta-D-manno-heptose 1-phosphate + phosphate in the intracellular. D-glycero-beta-D-manno-heptose 1,7-bisphosphate 7-phosphohydrolase (EC 3.1.3.82), encoded by gmhB.
- H(+) + D-glycero-beta-D-manno-heptose 1-phosphate + ATP ⇌ diphosphate(3-) + ADP-D-glycero-D-manno-heptose(2-) in the intracellular. ATP:D-glycero-beta-D-manno-heptose 1-phosphate adenylyltransferase (EC 2.7.7.70), encoded by hldE.
- ADP-D-glycero-D-manno-heptose(2-) ⇌ ADP-L-glycero-beta-D-manno-heptose in the intracellular. ADP-D-glycero-D-manno-heptose 6-epimerase (EC 5.1.3.20), encoded by rfaD.
- H(+) + diphosphate(3-) + CMP-3-deoxy-D-manno-octulosonate ⇌ CTP(3-) + 3-deoxy-D-manno-octulosonate in the intracellular. CTP:3-deoxy-D-manno-octulosonate cytidylyltransferase (EC 2.7.7.38), encoded by kdsB.
- phosphate + 3-deoxy-D-manno-octulosonate ⇌ 8-phosphonato-3-deoxy-D-manno-oct-2-ulosonate(3-) + H2O in the intracellular. 3-Deoxy-D-manno-octulosonate-8-phosphate 8-phosphohydrolase (EC 3.1.3.45), encoded by kdsC.
- D-arabinose 5-phosphate + H2O + phosphoenolpyruvate ⇌ 8-phosphonato-3-deoxy-D-manno-oct-2-ulosonate(3-) + phosphate in the intracellular. phosphoenolpyruvate:D-arabinose-5-phosphate C-(1-carboxyvinyl)transferase (phosphate-hydrolysing, 2-carboxy-2-oxoethyl-forming) (EC 2.5.1.55, 4.1.2.16), encoded by kdsA.
- holo-[acyl-carrier protein] + Kdo2-lipid A(6-) ⇌ (KDO)2-(lauroyl)-lipid IVA + myristoyl-[acyl-carrier protein] in the intracellular. R05075 (EC 2.3.1.-), encoded by lpxM.
- (KDO)2-(lauroyl)-lipid IVA + holo-[acyl-carrier protein] ⇌ a dodecanoyl-[acp] + (KDO)2-lipid IVA in the intracellular. R05146 (EC 2.3.1.-), encoded by Y11_RS02340.
- H(+) + CMP + (KDO)2-lipid IVA ⇌ (KDO)-lipid IVA + CMP-3-deoxy-D-manno-octulosonate in the intracellular. CMP-3-deoxy-D-manno-oct-2-ulosonate:(KDO)-lipid IVA 3-deoxy-D-manno-oct-2-ulosonate transferase (EC 2.4.99.13), encoded by waaA.
- H(+) + (KDO)-lipid IVA + CMP ⇌ lipid IVA(4-) + CMP-3-deoxy-D-manno-octulosonate in the intracellular. CMP-3-deoxy-D-manno-oct-2-ulosonate:lipid IVA 3-deoxy-D-manno-oct-2-ulosonate transferase (EC 2.4.99.12), encoded by waaA.
- H(+) + lipid IVA(4-) + ADP ⇌ lipid A disaccharide + ATP in the intracellular. ATP:2,3,2',3'-tetrakis(3-hydroxytetradecanoyl)-D-glucosaminyl-beta-D-1,6-glucosaminyl-alpha-phosphate 4-O'-phosphotransferase (EC 2.7.1.130), encoded by lpxK.
- H(+) + lipid A disaccharide + UDP ⇌ UDP-2,3-bis(3-hydroxytetradecanoyl)-D-glucosamine(2-) + lipid X(2-) in the intracellular. UDP-2,3-bis(3-hydroxytetradecanoyl)glucosamine:2,3-bis-(3-hydroxytetradecanoyl)-alpha-D-glucosaminyl-1-phosphate 2,3-bis(3-hydroxytetradecanoyl)-glucosaminyltransferase (EC 2.4.1.182), encoded by lpxB.
- 2 H(+) + lipid X(2-) + UMP(2-) ⇌ UDP-2,3-bis(3-hydroxytetradecanoyl)-D-glucosamine(2-) + H2O in the intracellular. UDP-2,3-bis[(3R)-3-hydroxymyristoyl]-alpha-D-glucosamine 2,3-bis[(3R)-3-hydroxymyristoyl]-beta-D-glucosaminyl 1-phosphate phosphohydrolase (EC 3.6.1.54), encoded by Y11_RS09285.
- UDP-2,3-bis(3-hydroxytetradecanoyl)-D-glucosamine(2-) + holo-[acyl-carrier protein] ⇌ (3R)-3-Hydroxytetradecanoyl-[acyl-carrier protein] + UDP-3-O-[(3R)-3-hydroxytetradecanoyl]-D-glucosamine(1-) in the intracellular. (3R)-3-hydroxymyristoyl-[acyl-carrier protein]:UDP-3-O-[(3R)-3-hydroxymyristoyl]-alpha-D-glucosamine N-acetyltransferase (EC 2.3.1.191), encoded by lpxD.
- UDP-3-O-[(3R)-3-hydroxytetradecanoyl]-N-acetyl-alpha-D-glucosamine + holo-[acyl-carrier protein] ⇌ (3R)-3-Hydroxytetradecanoyl-[acyl-carrier protein] + UDP-N-acetyl-alpha-D-glucosamine(2-) in the intracellular. (R)-3-Hydroxytetradecanoly-[acyl-carrier-protein]:UDP-N-acetyl-glucosamine 3-O-(3-hydroxytetradecanoyl)transferase (EC 2.3.1.129), encoded by lpxA.
- H2O + UDP-3-O-[(3R)-3-hydroxytetradecanoyl]-N-acetyl-alpha-D-glucosamine ⇌ UDP-3-O-[(3R)-3-hydroxytetradecanoyl]-D-glucosamine(1-) + acetate in the intracellular. UDP-3-O-[(3R)-3-hydroxymyristoyl]-N-acetylglucosamine amidohydrolase (EC 3.5.1.108), encoded by lpxC.
- H2O + D-glycero-alpha-D-manno-heptose 1,7-bisphosphate ⇌ D-glycero-alpha-D-manno-heptose 1-phosphate + phosphate in the intracellular. D-glycero-alpha-D-manno-heptose 1,7-bisphosphate 7-phosphohydrolase (EC 3.1.3.83), encoded by gmhB.
- sedoheptulose 7-phosphate(2-) ⇌ D-glycero-alpha-D-manno-heptose 7-phosphate in the intracellular. D-glycero-alpha-D-manno-heptose 7-phosphate aldose-ketose-isomerase (EC 5.3.1.28), encoded by lpcA.

Genes: kdsB, kdsC, lpxK, lpxB, lpcA, gmhB, hldE, Y11_RS02340, lpxM, waaA, rfaD, Y11_RS09285, kdsA, lpxD, lpxC, lpxA

Subsystem: Lipopolysaccharide biosynthesis